Phosphatidylethanolamine Biosynthesis PE(18:4(6Z,9Z,12Z,15Z)/16:1(9Z)) (SMP0150594)

Organism: Bos taurus
Category: Metabolite Pathway / Metabolic
Propagated by homology from SMP0015378

Description:
Phosphatidylethanolamines (PE) are a class of phospholipids that incorporate a phosphoric acid headgroup into a diacylglycerol backbone. They are the second most abundant phospholipid in eukaryotic cell membranes, and contrary to phosphatidylcholine, it is concentrated with phosphatidylserine in the cell membrane's inner leaflet. In Homo sapiens, there exist two phosphatidylethanolamine biosynthesis pathways. In the visualization, all enzymes that are dark green in colour are membrane-localized. The first pathway synthesizes phosphatidylethanolamine from ethanolamine via the Kennedy pathway. First, the cytosol-localized enzyme choline/ethanolamine kinase catalyzes the conversion of choline into phosphocholine. Second, choline-phosphate cytidylyltransferase, localized to the endoplasmic reticulum membrane, catalyzes the conversion of phosphocholine to CDP-choline. Last, choline/ethanolaminephosphotransferase catalyzes phosphatidylcholine biosynthesis from CDP-choline. It requires either magnesium or manganese ions as cofactors. Phosphatidylethanolamine is also synthesized from phosphatidylserine at the mitochondrial inner membrane by phosphatidylserine decarboxylase. Phosphatidylserine, itself, is synthesized using a base-exchange reaction with phosphatidylcholine. This reaction is catalyzed by phosphatidylserine synthase which is located in the endoplasmic reticulum membrane.

Reactions among these elements:
1. Ethanolamine + Adenosine triphosphate => O-Phosphoethanolamine + Adenosine diphosphate + Hydrogen Ion; enzyme: Choline/ethanolamine kinase
2. Cytidine triphosphate + O-Phosphoethanolamine => Pyrophosphate + CDP-ethanolamine; enzyme: Ethanolamine-phosphate cytidylyltransferase (PCYT2)
3. CDP-ethanolamine + DG(18:4(6Z,9Z,12Z,15Z)/16:1(9Z)/0:0) => Cytidine monophosphate + PE(18:4(6Z,9Z,12Z,15Z)/16:1(9Z)); enzyme: Choline/ethanolaminephosphotransferase
4. PC(18:4(6Z,9Z,12Z,15Z)/16:1(9Z)) + L-Serine => Choline + PS(18:4(6Z,9Z,12Z,15Z)/16:1(9Z)); enzyme: Phosphatidylserine synthase
5. PS(18:4(6Z,9Z,12Z,15Z)/16:1(9Z)) => PE(18:4(6Z,9Z,12Z,15Z)/16:1(9Z)) + Carbon dioxide; enzyme: Phosphatidylserine decarboxylase

Proteins:
Ethanolamine-phosphate cytidylyltransferase (PCYT2, Q5EA75)

Metabolites:
Adenosine diphosphate; Adenosine triphosphate; Carbon dioxide; CDP-ethanolamine; Choline; Cytidine monophosphate; Cytidine triphosphate; DG(18:4(6Z,9Z,12Z,15Z)/16:1(9Z)/0:0); Ethanolamine; Hydrogen Ion; L-Serine; O-Phosphoethanolamine; PC(18:4(6Z,9Z,12Z,15Z)/16:1(9Z)); PE(18:4(6Z,9Z,12Z,15Z)/16:1(9Z)); Phosphatidylcholine; PS(18:4(6Z,9Z,12Z,15Z)/16:1(9Z)); Pyrophosphate

References:
PMID 19393038, PMID 16305752, PMID 6859873